One subsystem of Path2Models BMID000000142209, a genome-scale metabolic model of Shimwellia blattae (strain ATCC 29907 / DSM 4481 / JCM 1650 / NBRC 105725 / CDC 9005-74): 1 reaction and 2 genes.
The model assigns no subsystems; reactions are grouped by the KEGG pathway of their KEGG reaction, so a group may be only a fragment of its pathway. Arrows are two-way because the pipeline did not curate directions.

1. Acetyl-CoA:acetyl-CoA C-acetyltransferase, EC 2.3.1.16, 2.3.1.9
   CoA + acetoacetyl-CoA(4-) <-> 2 acetyl-CoA(4-)  (intracellular)
   Genes: EBL_c07850 or EBL_c31010

Subsystem: Synthesis and degradation of ketone bodies